L-ascorbate biosynthesis I (plants, L-galactose pathway) in an organism or community that the file does not name
Subsystem of Core_model_1_0_0_alpha (Subasree514/Flux_Simulations), a genome-scale metabolic model of an organism or community that the file does not name. It holds 9 reactions.

1. MANNPISOM-RXN:Mannose-6-phosphate isomerase (MANNPISOM_RXN_c), EC 5.3.1.8
   FRUCTOSE-6P <=> MANNOSE-6P  (cytoplasm)

2. 5.4.2.8-phosphomannomutase (PHOSMANMUT_RXN_c)
   MANNOSE-6P <=> MANNOSE-1P  (cytoplasm)

3. 2.7.7.13-RXN:Mannose-1-phosphate guanylyltransferase (2.7.7.13_RXN_c)
   H+ + MANNOSE-1P + GTP => GDP-MANNOSE + PPi  (cytoplasm)

4. 5.1.3.18-GDP-mannose 3,5-epimerase (RXN_7772_c)
   GDP-MANNOSE => GDP-L-GALACTOSE  (cytoplasm)

5. 2.7.7.69-GDP-L-galactose/GDP-D-glucose: hexose 1-phosphate guanylyltransferase (RXNQT_4141_c)
   GDP-L-GALACTOSE + Pi => GDP + Beta-L-galactose 1-phosphate + H+  (cytoplasm)

6. 3.1.3.93-L-galactose 1-phosphate phosphatase (RXNQT_4142_c)
   Beta-L-galactose 1-phosphate + H2O => L-galactopyranose + Pi  (cytoplasm)

7. 1.1.1.316-L-galactose 1-dehydrogenase (RXN_1884_c)
   L-galactopyranose + NAD => L-galactono-1,4-lactone + NADH + H+  (cytoplasm)

8. MANNPGUANYLTRANGDP_RXN_c
   H+ + MANNOSE-1P + GDP => Pi + GDP-MANNOSE  (cytoplasm)

9. 1.3.2.3-L-galactonolactone dehydrogenase (GALACTONOLACTONE_DEHYDROGENASE_RXN_m)
   L-galactono-1,4-lactone [mitochondrion] + 2 Cytochromes C Oxidized [mitochondrion innermembrane interacting with inter membrane space] => 2 Cytochromes C Reduced [mitochondrion innermembrane interacting with inter membrane space] + L-Ascorbate [mitochondrion] + 3 H+ [mitochondrion]